Vitamin B6 metabolism - Aggregatibacter actinomycetemcomitans 624
KEGG pathway aact00750
Organism: Aggregatibacter actinomycetemcomitans 624 (Prokaryotes > Bacteria > other Gammaproteobacteria > Aggregatibacter)
The steps and any description are KEGG's general ones. This genome's genes are matched to them by orthology.
Class: Metabolism > Metabolism of cofactors and vitamins

## Reactions
- 2-Oxo-3-hydroxy-4-phosphobutanoate <=> O-Phospho-4-hydroxy-L-threonine. O-Phospho-4-hydroxy-L-threonine + 2-Oxoglutarate <=> 2-Oxo-3-hydroxy-4-phosphobutanoate + L-Glutamate (R05085, EC 2.6.1.52). Catalysed by phosphoserine aminotransferase: ACT75_02065.
- Pyridoxine phosphate => Pyridoxal phosphate. Pyridoxine phosphate + Oxygen <=> Hydrogen peroxide + Pyridoxal phosphate (R00278, EC 1.4.3.5). Catalysed by pyridoxamine 5'-phosphate oxidase: ACT75_07540.
- O-Phospho-4-hydroxy-L-threonine => 4-Hydroxy-L-threonine. O-Phospho-4-hydroxy-L-threonine + H2O <=> 4-Hydroxy-L-threonine + Orthophosphate (R05086, EC 4.2.3.1). Catalysed by threonine synthase: ACT75_02900.
- Pyridoxal => Pyridoxal phosphate. ATP + Pyridoxal <=> ADP + Pyridoxal phosphate (R00174, EC 2.7.1.35). Catalysed by pyridoxine kinase: ACT75_01960.
- Pyridoxine <=> Pyridoxal. Pyridoxine + Oxygen <=> Pyridoxal + Hydrogen peroxide (R01711, EC 1.4.3.5). Catalysed by pyridoxamine 5'-phosphate oxidase: ACT75_07540.
- Pyridoxine => Pyridoxine phosphate. ATP + Pyridoxine <=> ADP + Pyridoxine phosphate (R01909, EC 2.7.1.35). Catalysed by pyridoxine kinase: ACT75_01960.
- Pyridoxamine phosphate => Pyridoxal phosphate. Pyridoxamine phosphate + H2O + Oxygen <=> Pyridoxal phosphate + Ammonia + Hydrogen peroxide (R00277, EC 1.4.3.5). Catalysed by pyridoxamine 5'-phosphate oxidase: ACT75_07540.
- Pyridoxamine <=> Pyridoxal. Pyridoxamine + H2O + Oxygen <=> Pyridoxal + Ammonia + Hydrogen peroxide (R01710, EC 1.4.3.5). Catalysed by pyridoxamine 5'-phosphate oxidase: ACT75_07540.
- Pyridoxamine => Pyridoxamine phosphate. ATP + Pyridoxamine <=> ADP + Pyridoxamine phosphate (R02493, EC 2.7.1.35). Catalysed by pyridoxine kinase: ACT75_01960.
